Purine metabolism in Synechocystis sp. PCC 6803
Subsystem of all_models_refined (auz107/DS_Lab), a genome-scale metabolic model of Synechocystis sp. PCC 6803. It holds 38 reactions and 38 genes.

1. deoxyadenylate kinase
   ATP + dAMP ⇌ ADP + dADP  (cytosol)
   Genes: sll1815

2. nucleoside-diphosphate kinase (ATP_dADP), EC 2.7.4.6
   ATP + dADP ⇌ ADP + dATP  (cytosol)
   Genes: sll1852

3. adenylate kinase, EC 2.7.4.3
   ATP + AMP ⇌ 2 ADP  (cytosol)
   Genes: sll1059

4. adenylate cyclase, EC 4.6.1.1
   ATP → Diphosphate + 3',5'-Cyclic AMP, Adenosine 3[-,5[-cyclic monophosphate, Cyclic adenylic acid  (cytosol)
   Genes: sll1161

5. ADPribose diphosphatase, EC 3.6.1.13
   H2O + ADPribose → 2 H+ + AMP + alpha-D-Ribose 5-phosphate  (cytosol)
   Genes: (sll1054) or (slr1134)

6. adenylosuccinate synthase, EC 6.3.4.4
   GTP + L-Aspartate + IMP → 2 H+ + Phosphate + N6-(1,2-Dicarboxyethyl)-AMP + GDP  (cytosol)
   Genes: sll1823

7. adenylsuccinate lyase, EC 4.3.2.2
   N6-(1,2-Dicarboxyethyl)-AMP ⇌ AMP + Fumarate  (cytosol)
   Genes: sll0421

8. adenylosuccinate lyase, EC 4.3.2.2
   (S)-2-[5-Amino-1-(5-phospho-D-ribosyl)imidazole-4-carboxamido]succinate ⇌ 5-Amino-1-(5-Phospho-D-ribosyl)imidazole-4-carboxamide + Fumarate  (cytosol)
   Genes: sll0421

9. adenine phosphoribosyltransferase, EC 2.4.2.7
   Diphosphate + 5-Amino-1-(5-Phospho-D-ribosyl)imidazole-4-carboxamide ⇌ 5-Phospho-alpha-D-ribose 1-diphosphate + C04051  (cytosol)
   Genes: sll1430

10. adenine phosphoribosyltransferase, EC 2.4.2.7, 2.4.2.8
   Adenine + 5-Phospho-alpha-D-ribose 1-diphosphate → Diphosphate + AMP  (cytosol)
   Genes: sll1430

11. glutamine phosphoribosyldiphosphate amidotransferase, EC 2.4.2.14
   H2O + L-Glutamine + 5-Phospho-alpha-D-ribose 1-diphosphate → Diphosphate + L-Glutamate + 5-Phospho-beta-D-ribosylamine  (cytosol)
   Genes: sll0757

12. phosphoribosylglycinamide synthetase
   ATP + Glycine + 5-Phospho-beta-D-ribosylamine → ADP + H+ + Phosphate + N1-(5-Phospho-D-ribosyl)glycinamide  (cytosol)
   Genes: slr1159

13. phosphoribosylglycinamide formyltransferase, EC 2.1.2.2
   10-Formyltetrahydrofolate + N1-(5-Phospho-D-ribosyl)glycinamide ⇌ H+ + 5,6,7,8-Tetrahydrofolate + N2-Formyl-N1-(5-phospho-D-ribosyl)glycinamide  (cytosol)
   Genes: (slr0477) or (slr0861)

14. phosphoribosylformylglycinamidine synthase, EC 6.3.5.3
   ATP + H2O + L-Glutamine + N2-Formyl-N1-(5-phospho-D-ribosyl)glycinamide → ADP + H+ + Phosphate + L-Glutamate + 2-(Formamido)-N1-(5-phospho-D-ribosyl)acetamidine  (cytosol)
   Genes: (sll1056) or (slr0520)

15. phosphoribosylaminoimidazole synthase, EC 6.3.3.1
   ATP + 2-(Formamido)-N1-(5-phospho-D-ribosyl)acetamidine → ADP + 2 H+ + Phosphate + 5-amino-1-(5-phospho-D-ribosyl)imidazole  (cytosol)
   Genes: slr0838

16. phosphoribosylaminoimidazole carboxylase, EC 4.1.1.21
   CO2 + 5-amino-1-(5-phospho-D-ribosyl)imidazole ⇌ H+ + 5-amino-1-(5-phospho-D-ribosyl)imidazole-4-carboxylate  (cytosol)
   Genes: sll0901 and sll0578

17. phosphoribosylaminoimidazolesuccinocarboxamide synthase
   ATP + L-Aspartate + 5-amino-1-(5-phospho-D-ribosyl)imidazole-4-carboxylate ⇌ ADP + H+ + Phosphate + (S)-2-[5-Amino-1-(5-phospho-D-ribosyl)imidazole-4-carboxamido]succinate  (cytosol)
   Genes: slr1226

18. phosphoribosylaminoimidazolecarboxamide formyltransferase, EC 2.1.2.3
   5-Amino-1-(5-Phospho-D-ribosyl)imidazole-4-carboxamide + 10-Formyltetrahydrofolate ⇌ 5-Formamido-1-(5-phospho-D-ribosyl)imidazole-4-carboxamide + 5,6,7,8-Tetrahydrofolate  (cytosol)
   Genes: slr0597

19. IMP cyclohydrolase, EC 2.1.2.3, 3.5.4.10
   H2O + IMP ⇌ 5-Formamido-1-(5-phospho-D-ribosyl)imidazole-4-carboxamide  (cytosol)
   Genes: slr0597

20. AMP nucleosidase, EC 3.2.2.4
   H2O + AMP → alpha-D-Ribose 5-phosphate + Adenine  (cytosol)

21. guanylate cyclase, EC 4.6.1.1, 4.6.1.2
   GTP → Diphosphate + 3',5'-Cyclic GMP  (cytosol)
   Genes: (slr1991) or (sll0646)

22. IMP dehydrogenase, EC 1.1.1.205
   NAD+ + H2O + IMP → H+ + NADH + Xanthosine 5'-phosphate  (cytosol)
   Genes: slr1722

23. GMP synthase, EC 6.3.5.2
   ATP + H2O + L-Glutamine + Xanthosine 5'-phosphate → 2 H+ + Diphosphate + L-Glutamate + AMP + GMP  (cytosol)
   Genes: slr0213

24. guanylate kinase (GMP_ATP), EC 2.7.4.8
   ATP + GMP ⇌ ADP + GDP  (cytosol)
   Genes: slr1123

25. nucleoside-diphosphate kinase (ATP_GDP), EC 2.7.4.6
   ATP + GDP ⇌ ADP + GTP  (cytosol)
   Genes: sll1852

26. nucleoside-diphosphate kinase (ATP_dIDP), EC 2.7.4.6
   ATP + dIDP ⇌ ADP + dITP  (cytosol)
   Genes: sll1852

27. nucleoside-diphosphate kinase (ATP_IDP), EC 2.7.4.6
   ATP + IDP ⇌ ADP + ITP  (cytosol)
   Genes: sll1852

28. ribonucleoside-diphosphate reductase (ADP), EC 1.17.4.1
   ADP + Reduced thioredoxin → H2O + dADP + Oxidized thioredoxin  (cytosol)
   Genes: slr1164 and slr0591

29. ribonucleoside-diphosphate reductase (GDP), EC 1.17.4.1
   GDP + Reduced thioredoxin → H2O + dGDP + Oxidized thioredoxin  (cytosol)
   Genes: slr1164 and slr0591

30. nucleoside-diphosphate kinase (ATP_dGDP), EC 2.7.4.6
   ATP + dGDP ⇌ ADP + dGTP  (cytosol)
   Genes: sll1852

31. Nucleoside triphosphate tripolyhydrolase, EC 3.1.5.1
   H2O + dGTP → Inorganic triphosphate + Deoxyguanosine  (cytosol)
   Genes: sll0398

32. urease, EC 3.5.1.5
   2 H+ + H2O + Urea → CO2 + 2 Ammonium  (cytosol)
   Genes: slr1256 and sll0420 and sll1750 and sll1639 and slr1219 and slr1899 and sll0643

33. Nucleoside triphosphate pyrophosphorylase (ctp), EC 3.6.1.65, 3.6.1.8, 3.6.1.9
   H2O + CTP → H+ + Diphosphate + CMP  (cytosol)
   Genes: sll1005

34. 5'-nucleotidase (CMP), EC 3.1.3.5, 3.1.3.91
   H2O + CMP → Phosphate + Cytidine  (cytosol)
   Genes: (sll1108) or (sll1459)

35. Cytidine hydrolase, EC 3.2.2.3, 3.2.2.8
   H2O + Cytidine → Cytosine + D-Ribose  (cytosol)

36. Nucleoside triphosphate pyrophosphorylase (gtp), EC 3.6.1.-, 3.6.1.8, 3.6.1.9
   H2O + GTP → H+ + Diphosphate + GMP  (cytosol)
   Genes: sll1005

37. Nucleoside triphosphate pyrophosphorylase (utp), EC 3.6.1.8, 3.6.1.9
   H2O + UTP → H+ + Diphosphate + UMP  (cytosol)
   Genes: sll1005

38. 5'-nucleotidase (AMP), EC 3.1.3.5
   H2O + AMP → Phosphate + Adenosine  (cytosol)
   Genes: (sll1108) or (sll1459)